One subsystem of GCA_003086375-draft (mjrimon/Sulfolobus-panGEM), a genome-scale metabolic model of an organism or community that the file does not name: 7 reactions and 1 gene.

reaction | equation | compartment | EC | gene rule | PMID
Acetamide amidohydrolase | H2O + Acetamide -> NH3 + Acetate | cytosol | 3.5.1.4 | PVU71069.1 | -
2-phenylacetamide amidohydrolase | H2O + H+ + 2-Phenylacetamide -> NH3 + PACT | cytosol | 3.5.1.4 | PVU71069.1 | -
Indole-3-acetamide amidohydrolase | H2O + Indole-3-acetamide -> NH3 + Indoleacetate | cytosol | 3.5.1.4 | PVU71069.1 | -
4-Guanidinobutanamide amidohydrolase | H2O + 4-Guanidinobutanamide -> NH3 + 4-Guanidinobutanoate | cytosol | 3.5.1.4 | PVU71069.1 | -
AMID5 | H2O + Acrylamide -> NH3 + Acrylate | cytosol | 3.5.1.4 | PVU71069.1 | -
Acylamide aminohydrolase | H2O + Benzamide -> NH3 + Benzoate | cytosol | 3.5.1.4 | PVU71069.1 | -
Monocarboxylic acid amide amidohydrolase | H2O + Monocarboxylic acid amide -> NH3 + Carboxylic acid | cytosol | 3.5.1.4 | PVU71069.1 | -

Subsystem: indole-3-acetate biosynthesis III (bacteria)